Phosphatidylethanolamine Biosynthesis PE(20:4(6Z,8E,10E,14Z)-2OH(5S,12R)/22:0) (SMP0127491, PW129110)

Organism: Homo sapiens
Category: Metabolic

Description:
Phosphatidylethanolamines (PE) are a class of phospholipids that incorporate a phosphoric acid headgroup into a diacylglycerol backbone. They are the second most abundant phospholipid in eukaryotic cell membranes, and contrary to phosphatidylcholine, it is concentrated with phosphatidylserine in the cell membrane's inner leaflet. In Homo sapiens, there exist two phosphatidylethanolamine biosynthesis pathways. In the visualization, all enzymes that are dark green in colour are membrane-localized. The first pathway synthesizes phosphatidylethanolamine from ethanolamine via the Kennedy pathway. First, the cytosol-localized enzyme choline/ethanolamine kinase catalyzes the conversion of choline into phosphocholine. Second, choline-phosphate cytidylyltransferase, localized to the endoplasmic reticulum membrane, catalyzes the conversion of phosphocholine to CDP-choline. Last, choline/ethanolaminephosphotransferase catalyzes phosphatidylcholine biosynthesis from CDP-choline. It requires either magnesium or manganese ions as cofactors. Phosphatidylethanolamine is also synthesized from phosphatidylserine at the mitochondrial inner membrane by phosphatidylserine decarboxylase. Phosphatidylserine, itself, is synthesized using a base-exchange reaction with phosphatidylcholine. This reaction is catalyzed by phosphatidylserine synthase which is located in the endoplasmic reticulum membrane.

Reactions among these elements:
1. Ethanolamine + Adenosine triphosphate => O-Phosphoethanolamine + Adenosine diphosphate + Hydrogen Ion; catalysed by Choline/ethanolamine kinase (CHKA)
2. Cytidine triphosphate + O-Phosphoethanolamine => Pyrophosphate + CDP-ethanolamine; catalysed by Ethanolamine-phosphate cytidylyltransferase (PCYT2)

Proteins:
Choline/ethanolamine kinase (CHKB, Q9Y259); Ethanolamine-phosphate cytidylyltransferase (PCYT2, Q99447); PhosphatidylSerine SYnthase; Choline/EthanolaminePhosphoTransferase

Genes in the diagram:
CHKA, PTDSS1, PISD, CEPT1

Metabolites:
Adenosine diphosphate; Adenosine triphosphate; Carbon dioxide; CDP-ethanolamine; Choline; Cytidine monophosphate; Cytidine triphosphate; Ethanolamine; Hydrogen Ion; L-Serine; O-Phosphoethanolamine; Phosphatidylcholine; Pyrophosphate

References:
PMID 22791820, PMID 10893425, PMID 19915674, PMID 1618328, PMID 16554811, PMID 15489334, PMID 9083101, PMID 14702039